One subsystem of glcAnaerobicNo3 (SBRG/MetPath), a genome-scale metabolic model of Escherichia coli str. K-12 substr. MG1655: 14 reactions and 22 genes.

reaction | equation | compartment | EC | gene rule | PMID
Fumarate reductase | 2-Demethylmenaquinol 8 + Fumarate → 2-Demethylmenaquinone 8 + Succinate | cytosol | 1.3.99.1 | frdD [b4151] and frdC [b4152] and frdB [b4153] and frdA [b4154] | -
Succinyl-CoA synthetase (ADP-forming) | ATP + Coenzyme A + Succinate ⇌ ADP + Phosphate + Succinyl-CoA | cytosol | 6.2.1.5 | sucC [b0728] and sucD [b0729] | -
Fumarase | Fumarate + H2O ⇌ L-Malate | cytosol | 4.2.1.2 | fumA [b1612] or fumB [b4122] or fumC [b1611] | -
Malate dehydrogenase | L-Malate + Nicotinamide adenine dinucleotide ⇌ H+ + Nicotinamide adenine dinucleotide - reduced + Oxaloacetate | cytosol | 1.1.1.299, 1.1.1.37 | mdh [b3236] | -
Citrate synthase | Acetyl-CoA + H2O + Oxaloacetate → Citrate + Coenzyme A + H+ | cytosol | 2.3.3.1, 2.3.3.16, 2.3.3.3 | gltA [b0720] | -
Aconitase (half-reaction A, Citrate hydro-lyase) | Citrate ⇌ Cis-Aconitate + H2O | cytosol | 4.2.1.3 | acnB [b0118] or acnA [b1276] | -
Aconitase (half-reaction B, Isocitrate hydro-lyase) | Cis-Aconitate + H2O ⇌ Isocitrate | cytosol | 4.2.1.3 | acnB [b0118] or acnA [b1276] | -
Isocitrate dehydrogenase (NADP) | Isocitrate + Nicotinamide adenine dinucleotide phosphate ⇌ 2-Oxoglutarate + CO2 + Nicotinamide adenine dinucleotide phosphate - reduced | cytosol | 1.1.1.42 | icd [b1136] | -
2-Oxogluterate dehydrogenase | 2-Oxoglutarate + Coenzyme A + Nicotinamide adenine dinucleotide → CO2 + Nicotinamide adenine dinucleotide - reduced + Succinyl-CoA | cytosol | 1.2.1.52, 1.2.4.2, 1.8.1.4 | lpd [b0116] and sucA [b0726] and sucB [b0727] | -
Citrate lyase | Citrate → Acetate + Oxaloacetate | cytosol | 4.1.3.6 | (citF [b0615] and citE [b0616] and citD [b0617]) and citX [b0614] | -
Malate oxidase | L-Malate + O2 ⇌ Hydrogen peroxide + Oxaloacetate | cytosol | 1.1.5.4 | - | -
Malate dehydrogenase (ubiquinone 8 as acceptor) | L-Malate + Ubiquinone-8 → Oxaloacetate + Ubiquinol-8 | cytosol | - | mqo [b2210] | -
Malate dehydrogenase (menaquinone 8 as acceptor) | L-Malate + Menaquinone 8 → Menaquinol 8 + Oxaloacetate | cytosol | - | mqo [b2210] | -
Fumarate reductase | Fumarate + Menaquinol 8 → Menaquinone 8 + Succinate | cytosol | - | frdD [b4151] and frdC [b4152] and frdB [b4153] and frdA [b4154] | -

Genes: acnB, acnA, lpd, sucA, sucB, citF, citE, citD, citX, gltA, frdD, frdC, frdB, frdA, fumA, fumB, fumC, icd, mdh, mqo, sucC, sucD

Subsystem: Citric Acid Cycle